A KEGG organism pathway
Organism: Streptomyces malaysiensis subsp. malaysiensis DSM 4137 (Prokaryotes > Bacteria > Actinomycetota > Streptomyces)
Projected from a reference pathway through KEGG orthologs, so not all of it need apply to this organism.

## Reaction sequence 1
Step 1: Pyruvate + Thiamin diphosphate => 2-(alpha-Hydroxyethyl)thiamine diphosphate. Pyruvate + Thiamin diphosphate <=> 2-(alpha-Hydroxyethyl)thiamine diphosphate + CO2 (R00014, EC 1.2.4.1). Catalysed by pyruvate dehydrogenase E1 component: SMALA_2106, SMALA_2366, SMALA_1055.
Step 2: 2-(alpha-Hydroxyethyl)thiamine diphosphate + Enzyme N6-(lipoyl)lysine <=> [Dihydrolipoyllysine-residue acetyltransferase] S-acetyldihydrolipoyllysine + Thiamin diphosphate (R03270, EC 1.2.4.1). Catalysed by pyruvate dehydrogenase E1 component: SMALA_2106, SMALA_2366, SMALA_1055.
Step 3: [Dihydrolipoyllysine-residue acetyltransferase] S-acetyldihydrolipoyllysine <=> Acetyl-CoA + Enzyme N6-(dihydrolipoyl)lysine. Acetyl-CoA + Enzyme N6-(dihydrolipoyl)lysine <=> CoA + [Dihydrolipoyllysine-residue acetyltransferase] S-acetyldihydrolipoyllysine (R02569, EC 2.3.1.12). Catalysed by pyruvate dehydrogenase E2 component (dihydrolipoyllysine-residue acetyltransferase): SMALA_2104.
Alternative to steps 1-3: Pyruvate => Acetyl-CoA. Pyruvate + CoA + NAD+ <=> Acetyl-CoA + CO2 + NADH + H+ (R00209, EC 1.2.1.104). Catalysed by pyruvate dehydrogenase E1 component: SMALA_2106, SMALA_2366, SMALA_1055; dihydrolipoyl dehydrogenase: SMALA_2103, SMALA_7386; pyruvate dehydrogenase E2 component (dihydrolipoyllysine-residue acetyltransferase): SMALA_2104. Alternatively: 2 Reduced ferredoxin + Acetyl-CoA + CO2 + 2 H+ <=> 2 Oxidized ferredoxin + Pyruvate + CoA (R01196, EC 1.2.7.11). Catalysed by 2-oxoglutarate/2-oxoacid ferredoxin oxidoreductase subunit alpha: SMALA_4390; 2-oxoglutarate/2-oxoacid ferredoxin oxidoreductase subunit beta: SMALA_4389.
Step 4: Enzyme N6-(dihydrolipoyl)lysine <=> Enzyme N6-(lipoyl)lysine. Enzyme N6-(dihydrolipoyl)lysine + NAD+ <=> Enzyme N6-(lipoyl)lysine + NADH + H+ (R07618, EC 1.8.1.4). Catalysed by dihydrolipoyl dehydrogenase: SMALA_2103, SMALA_7386.

## Reaction sequence 2
Step 1: Acetyl-CoA <=> Acetyl phosphate. Acetyl-CoA + Orthophosphate <=> CoA + Acetyl phosphate (R00230, EC 2.3.1.8). Catalysed by phosphate acetyltransferase: SMALA_5368.
Step 2: Acetyl phosphate <=> Acetate. ATP + Acetate <=> ADP + Acetyl phosphate (R00315, EC 2.7.2.1). Catalysed by acetate kinase: SMALA_5367.

## Reaction sequence 3
Step 1: Phosphoenolpyruvate + CO2 => Oxaloacetate. Orthophosphate + Oxaloacetate <=> H2O + Phosphoenolpyruvate + CO2 (R00345, EC 4.1.1.31). Catalysed by phosphoenolpyruvate carboxylase: SMALA_4745.
Step 2: Oxaloacetate <=> (S)-Malate. (S)-Malate + NAD+ <=> Oxaloacetate + NADH + H+ (R00342, EC 1.1.1.37). Catalysed by malate dehydrogenase: SMALA_3333.

## Further reactions
Pyruvate <=> Phosphoenolpyruvate. ATP + Pyruvate + Orthophosphate <=> AMP + Phosphoenolpyruvate + Diphosphate (R00206, EC 2.7.9.1). Catalysed by pyruvate, orthophosphate dikinase: SMALA_2500.
Phosphoenolpyruvate => Pyruvate. ATP + Pyruvate <=> ADP + Phosphoenolpyruvate (R00200, EC 2.7.1.40). Catalysed by pyruvate kinase: SMALA_5366, SMALA_1940.
Acetyl phosphate => Acetate. Acetyl phosphate + H2O <=> Acetate + Orthophosphate (R00317, EC 3.6.1.7). Catalysed by acylphosphatase: SMALA_5541.
Acetate <=> Acetyl-CoA. ATP + Acetate + CoA <=> ADP + Acetyl-CoA + Orthophosphate (R00229, EC 6.2.1.13). Catalysed by acetate---CoA ligase (ADP-forming): SMALA_4554.
Acetyl-CoA + Formate <=> Pyruvate. Acetyl-CoA + Formate <=> CoA + Pyruvate (R00212, EC 2.3.1.54). Catalysed by formate C-acetyltransferase: SMALA_8164.
Acetate <=> Acetyl adenylate. ATP + Acetate <=> Diphosphate + Acetyl adenylate (R00316, EC 6.2.1.1). Catalysed by acetyl-CoA synthetase: SMALA_6018, SMALA_8282, SMALA_7286, SMALA_3676.
Acetyl adenylate <=> Acetyl-CoA. Acetyl adenylate + CoA <=> AMP + Acetyl-CoA (R00236, EC 6.2.1.1). Catalysed by acetyl-CoA synthetase: SMALA_6018, SMALA_8282, SMALA_7286, SMALA_3676.
Acetyl-CoA => Acetoacetyl-CoA. 2 Acetyl-CoA <=> CoA + Acetoacetyl-CoA (R00238, EC 2.3.1.9). Catalysed by acetyl-CoA C-acetyltransferase: SMALA_5345, SMALA_0719, SMALA_3193, SMALA_2274, SMALA_6309, SMALA_7151.
Acetyl-CoA => (S)-Malate. (S)-Malate + CoA <=> Acetyl-CoA + H2O + Glyoxylate (R00472, EC 2.3.3.9). Catalysed by malate synthase: SMALA_6027.
(S)-Malate <=> Pyruvate. (S)-Malate + NAD+ <=> Pyruvate + CO2 + NADH + H+ (R00214, EC 1.1.1.38). Catalysed by malate dehydrogenase (oxaloacetate-decarboxylating): SMALA_3040, SMALA_5232.
Pyruvate => Oxaloacetate. ATP + Pyruvate + HCO3- <=> ADP + Orthophosphate + Oxaloacetate (R00344, EC 6.4.1.1). Catalysed by pyruvate carboxylase: SMALA_0237.
Pyruvate => Acetate. Pyruvate + Ubiquinone + H2O <=> Acetate + Ubiquinol + CO2 (R03145, EC 1.2.5.1). Catalysed by pyruvate dehydrogenase (quinone): SMALA_5996, SMALA_6129, SMALA_6826.
Acetyl-CoA => Malonyl-CoA. ATP + Acetyl-CoA + HCO3- <=> ADP + Orthophosphate + Malonyl-CoA (R00742, EC 6.4.1.2). Catalysed by acetyl-CoA/propionyl-CoA/long-chain acyl-CoA carboxylase, biotin carboxylase, biotin carboxyl carrier protein: SMALA_3235, SMALA_1298, SMALA_2896.
Acetyl-CoA => alpha-Isopropylmalate. alpha-Isopropylmalate + CoA <=> Acetyl-CoA + 3-Methyl-2-oxobutanoic acid + H2O (R01213, EC 2.3.3.13). Catalysed by 2-isopropylmalate synthase: SMALA_5500, SMALA_6596, SMALA_2550, SMALA_4981.
Phosphoenolpyruvate => Pyruvate. Nucleoside triphosphate + Pyruvate <=> NDP + Phosphoenolpyruvate (R02320, EC 2.7.1.40). Catalysed by pyruvate kinase: SMALA_5366, SMALA_1940.
Oxaloacetate <=> Phosphoenolpyruvate. GTP + Oxaloacetate <=> GDP + Phosphoenolpyruvate + CO2 (R00431, EC 4.1.1.32). Catalysed by phosphoenolpyruvate carboxykinase (GTP): SMALA_4822.
Oxaloacetate <=> Phosphoenolpyruvate. ITP + Oxaloacetate <=> IDP + Phosphoenolpyruvate + CO2 (R00726, EC 4.1.1.32). Catalysed by phosphoenolpyruvate carboxykinase (GTP): SMALA_4822.
(S)-Malate <=> Fumarate. (S)-Malate <=> Fumarate + H2O (R01082, EC 4.2.1.2). Catalysed by fumarate hydratase, class I: SMALA_4921; fumarate hydratase, class II: SMALA_4910, SMALA_0148.
(S)-Lactate => Acetate. (S)-Lactate + Oxygen <=> Acetate + CO2 + H2O (R00319, EC 1.13.12.4). Catalysed by lactate 2-monooxygenase: SMALA_3394, SMALA_4952.
Ethanol <=> Acetaldehyde. Ethanol + NADP+ <=> Acetaldehyde + NADPH + H+ (R00746, EC 1.1.1.2). Catalysed by alcohol/geraniol dehydrogenase (NADP+): SMALA_3483; alcohol dehydrogenase (NADP+): SMALA_1205, SMALA_2990.
Acetaldehyde <=> Acetyl-CoA. Acetaldehyde + CoA + NAD+ <=> Acetyl-CoA + NADH + H+ (R00228, EC 1.2.1.10). Catalysed by acetaldehyde dehydrogenase: SMALA_7758, SMALA_6709.
Acetaldehyde <=> Acetate. Acetaldehyde + NAD+ + H2O <=> Acetate + NADH + H+ (R00710, EC 1.2.1.3). Catalysed by aldehyde dehydrogenase (NAD+): SMALA_3246, SMALA_3599, SMALA_2264, SMALA_7883.
Acetaldehyde <=> Acetate. Acetaldehyde + NADP+ + H2O <=> Acetate + NADPH + H+ (R00711, EC 1.2.1.-). Catalysed by aldehyde dehydrogenase: SMALA_6656.
Ethanol <=> Acetaldehyde. Ethanol + NAD+ <=> Acetaldehyde + NADH + H+ (R00754, EC 1.1.1.1). Catalysed by S-(hydroxymethyl)glutathione dehydrogenase / alcohol dehydrogenase: SMALA_2251; alcohol dehydrogenase, propanol-preferring: SMALA_2690, SMALA_1058.
(R)-S-Lactoylglutathione => (R)-Lactate. (R)-S-Lactoylglutathione + H2O <=> Glutathione + (R)-Lactate (R01736, EC 3.1.2.6). Catalysed by hydroxyacylglutathione hydrolase: SMALA_6508, SMALA_1184, SMALA_8285.

Name of this pathway: Pyruvate metabolism - Streptomyces malaysiensis subsp. malaysiensis DSM 4137
KEGG pathway smal00620
Class: Metabolism > Carbohydrate metabolism

## Modules complete in this genome
Phosphate acetyltransferase-acetate kinase pathway, acetyl-CoA => acetate (M00579)
CAM (Crassulacean acid metabolism), dark (M00168)
Pyruvate oxidation, pyruvate => acetyl-CoA (M00307)
